One subsystem of AGORA2 Escherichia coli P0305260 6, a genome-scale metabolic model of Escherichia coli P0305260 6, version 2.01: 12 reactions and 10 genes.

1. 3-methyl-2-oxobutanoate hydroxymethyltransferase, EC 2.1.2.11
   3-methyl-2-oxobutanoate + H2O + 5,10-Methylenetetrahydrofolate => 2-Dehydropantoate + 5,6,7,8-Tetrahydrofolate  (cytosol)
   Genes: 1116080.3.121.peg

2. 2-dehydropantoate 2-reductase, EC 1.1.1.169
   2-Dehydropantoate + H+ + NADPH => NADP+ + (R)-Pantoate  (cytosol)
   Genes: 1116080.3.478.peg

3. pantothenate synthase, EC 6.3.2.1
   beta-alanine + ATP + (R)-Pantoate => AMP + H+ + (R)-Pantothenate + Diphosphate  (cytosol)
   Genes: 1116080.3.120.peg

4. Pantothenate Kinase, EC 2.7.1.33
   ATP + (R)-Pantothenate => D-4-Phosphopantothenate + ADP + H+  (cytosol)
   Genes: 1116080.3.4644_7.peg

5. Phosphopantothenate-Cysteine Ligase, EC 6.3.2.-, 6.3.2.5
   D-4-Phosphopantothenate + ATP + L-cysteine => N-((R)-4-Phosphopantothenoyl)-L-cysteine + AMP + H+ + Diphosphate  (cytosol)
   Genes: ECP03052606_RS19325

6. Phosphopantothenoylcysteine Decarboxylase, EC 4.1.1.36
   N-((R)-4-Phosphopantothenoyl)-L-cysteine + H+ => CO2 + Pantetheine 4-phosphate  (cytosol)
   Genes: 1116080.3.3787.peg

7. Phosphopantetheine Adenylyltransferase (Ec 2.7.7.3)
   ATP + H+ + Pantetheine 4-phosphate => Dephospho-CoA + Diphosphate  (cytosol)
   Genes: 1116080.3.3782_15.peg

8. Dephospho Coenzyme A Kinase, EC 2.7.1.24
   ATP + Dephospho-CoA => ADP + CoA + H+  (cytosol)
   Genes: 1116080.3.89_12.peg

9. ATP:Pantothenate 4-Phosphotransferase, EC 2.7.1.33
   ATP + pantetheine <=> ADP + H+ + Pantetheine 4-phosphate  (cytosol)
   Genes: 1116080.3.4644_7.peg

10. (R)-4-Phosphopantothenate:L-Cysteine Ligase Ec:6.3.2.5
   D-4-Phosphopantothenate + CTP + L-cysteine => N-((R)-4-Phosphopantothenoyl)-L-cysteine + CMP + H+ + Diphosphate  (cytosol)
   Genes: 1116080.3.3787.peg

11. acyl-carrier protein synthase, EC 2.7.8.7
   apoprotein + CoA => acyl carrier protein + H+ + adenosine 3,5-bismonophosphate(4-)  (cytosol)
   Genes: ECP03052606_RS13805

12. [acyl-carrier-protein] phosphodiesterase, EC 3.1.4.14
   acyl carrier protein + H2O => apoprotein + H+ + Pantetheine 4-phosphate  (cytosol)
   Genes: ECP03052606_RS02310

Genes: ECP03052606_RS13805, ECP03052606_RS02310, 1116080.3.89_12.peg, 1116080.3.478.peg, 1116080.3.121.peg, 1116080.3.120.peg, 1116080.3.4644_7.peg, 1116080.3.3787.peg, ECP03052606_RS19325, 1116080.3.3782_15.peg

Subsystem: CoA synthesis